# De Novo Triacylglycerol Biosynthesis TG(i-21:0/12:0/i-18:0) (SMP0107585, PW108626)

Organism: Rattus norvegicus
Category: Metabolic

## Description
A triglyceride (TG, triacylglycerol, TAG, or triacylglyceride) is an ester derived from glycerol and three fatty acids. Triglycerides are the main constituents of body fat in humans and other animals, as well as vegetable fat. They are also present in the blood to enable the bidirectional transference of adipose fat and blood glucose from the liver, and are a major component of human skin oils (Wikipedia). De novo biosynthesis of triglycerides is also known as the phosphatidic acid pathway, and it is mainly associated with the liver and adipose tissue. All membrane-localized enzymes are coloured dark green in the image. First, dihydroxyacetone phosphate (or glycerone phosphate) from glycolysis is used by the cytosolic enzyme glycerol-3-phosphate dehydrogenase [NAD(+)] to synthesize sn-glycerol 3-phosphate. Second, the mitochondrial outer membrane enzyme glycerol-3-phosphate acyltransferase esterifies an acyl-group to the sn-1 position of sn-glycerol 3-phosphate to form 1-acyl-sn-glycerol 3-phosphate (lysophosphatidic acid or LPA). The next three steps are localized to the endoplasmic reticulum membrane. The enzyme 1-acyl-sn-glycerol-3-phosphate acyltransferase converts LPA into phosphatidic acid (1,2-diacyl-sn-glycerol 3-phosphate) by esterifying an acyl-group to the sn-2 position of the glycerol backbone. Next, magnesium-dependent phosphatidate phosphatase catalyzes the conversion of phosphatidic acid into diacylglycerol. Last, the enzyme diacylglycerol O-acyltransferase synthesizes triacylglycerol from diacylglycerol and a fatty acyl-CoA.

## Steps
1. NADH + Dihydroxyacetone phosphate + Hydrogen Ion => NAD + Glycerol 3-phosphate; catalysed by Glycerol-3-phosphate dehydrogenase [NAD(+)], cytoplasmic (Gpd1l)
2. Isoheneicosanoyl-CoA + Glycerol 3-phosphate => Coenzyme A + LPA(i-21:0/0:0); catalysed by Glycerol-3-phosphate acyltransferase 2, mitochondrial (Gpat2)
3. Transport: LPA(i-21:0/0:0) [Mitochondrial Outer Membrane] => LPA(i-21:0/0:0) [Endoplasmic Reticulum Membrane]
4. LPA(i-21:0/0:0) + Lauroyl-CoA => Coenzyme A + PA(i-21:0/12:0); catalysed by 1-acylglycerol-3-phosphate O-acyltransferase 1
5. Water + PA(i-21:0/12:0) => DG(i-21:0/12:0/0:0) + Phosphate; catalysed by Lipin 2
6. DG(i-21:0/12:0/0:0) + Isooctadecanoyl-CoA => Coenzyme A + TG(i-21:0/12:0/i-18:0); catalysed by Diacylglycerol O-acyltransferase (Dgat1)

## Linked pathways
Glycolysis via Dihydroxyacetone phosphate

## Proteins
Glycerol-3-phosphate dehydrogenase [NAD(+)] (Gpd1l, D3ZAP9); Glycerol-3-phosphate acyltransferase 2, mitochondrial (Gpat2, D3ZI76); 1-acylglycerol-3-phosphate O-acyltransferase 1; Lipin 2; Diacylglycerol O-acyltransferase 1 (Dgat1, Q9ERM3)

## Metabolites
Coenzyme A; DG(i-21:0/12:0/0:0); Dihydroxyacetone phosphate; Glycerol 3-phosphate; Hydrogen Ion; Isoheneicosanoyl-CoA; Isooctadecanoyl-CoA; LPA(i-21:0/0:0); Lauroyl-CoA; NAD; NADH; PA(i-21:0/12:0); Phosphate; TG(i-21:0/12:0/i-18:0); Water